A KEGG organism pathway
Organism: Salmonella enterica subsp. enterica serovar Enteritidis EC20090332 (Prokaryotes > Bacteria > Enterobacteria > Salmonella)
The steps and any description are KEGG's general ones. This genome's genes are matched to them by orthology.

## Reactions
  3-Oxo-OPC8-CoA => OPC6-CoA. OPC6-CoA + Acetyl-CoA <=> CoA + 3-Oxo-OPC8-CoA (R07891, EC 2.3.1.16). Catalysed by acetyl-CoA acyltransferase: fadI (AU39_12005), fadA (AU39_19535).
  3-Oxo-OPC6-CoA => OPC4-CoA. OPC4-CoA + Acetyl-CoA <=> CoA + 3-Oxo-OPC6-CoA (R07895, EC 2.3.1.16). Catalysed by acetyl-CoA acyltransferase: fadI, fadA.
  3-Oxo-OPC4-CoA => (+)-7-Isojasmonic acid CoA. (+)-7-Isojasmonic acid CoA + Acetyl-CoA <=> CoA + 3-Oxo-OPC4-CoA (R07899, EC 2.3.1.16). Catalysed by acetyl-CoA acyltransferase: fadI, fadA.
  Phosphatidylcholine => (9Z,12Z,15Z)-Octadecatrienoic acid. Phosphatidylcholine + H2O <=> 1-Acyl-sn-glycero-3-phosphocholine + (9Z,12Z,15Z)-Octadecatrienoic acid (R07859, EC 3.1.1.4). Catalysed by phospholipase A1/A2: AU39_19410.
  Phosphatidylcholine => (9Z,12Z,15Z)-Octadecatrienoic acid. Phosphatidylcholine + H2O <=> 2-Acyl-sn-glycero-3-phosphocholine + (9Z,12Z,15Z)-Octadecatrienoic acid (R07860, EC 3.1.1.32). Catalysed by phospholipase A1/A2: AU39_19410.

This pathway is alpha-Linolenic acid metabolism - Salmonella enterica subsp. enterica serovar Enteritidis EC20090332.
KEGG pathway senv00592
Class: Metabolism > Lipid metabolism
